Biosynthesis of unsaturated fatty acids in an organism or community that the file does not name
Subsystem of Bordetella_SEED_model (YongNie-PKU/GSMM-models), a genome-scale metabolic model of an organism or community that the file does not name. It holds 10 reactions and 1 gene.
The model file names no subsystems; reactions are grouped by the subsystem or pathway that their identifiers have in BiGG, VMH, KEGG or MetaCyc, so a group may be only a fragment of its pathway.

1. rxn11726, EC 3.1.2.-
   H2O + (7Z,10Z,13Z,16Z)-Docosatetraenoyl-CoA ⇌ CoA + 2 H+ + Adrenic acid  (cytosol_0)
   Genes: ASC64465.1

2. rxn11723, EC 3.1.2.-
   H2O + Nervonoyl-CoA ⇌ CoA + 2 H+ + Nervonic acid  (cytosol_0)
   Genes: ASC64465.1

3. rxn11724, EC 3.1.2.-
   H2O + (7Z,10Z,13Z,16Z,19Z)-Docosapentaenoyl-CoA ⇌ CoA + 2 H+ + Docosapentaenoic acid  (cytosol_0)
   Genes: ASC64465.1

4. rxn11721, EC 3.1.2.-
   H2O + Icosenoyl-CoA ⇌ CoA + 2 H+ + Icosenoic acid  (cytosol_0)
   Genes: ASC64465.1

5. rxn11719, EC 3.1.2.-
   H2O + Behenoyl-CoA ⇌ CoA + H+ + Docosanoate  (cytosol_0)
   Genes: ASC64465.1

6. rxn11722, EC 3.1.2.-
   H2O + Docosenoyl-CoA ⇌ CoA + 2 H+ + Erucic acid  (cytosol_0)
   Genes: ASC64465.1

7. rxn11801, EC 3.1.2.-
   H2O + (13Z,16Z)-Docosadi-13,16-enoyl-CoA ⇌ CoA + 2 H+ + 13,16-Docosadienoic acid  (cytosol_0)
   Genes: ASC64465.1

8. rxn11727, EC 3.1.2.-
   H2O + (11Z,14Z,17Z)-Icosatrienoyl-CoA ⇌ CoA + 2 H+ + ETA  (cytosol_0)
   Genes: ASC64465.1

9. rxn11720, EC 3.1.2.-
   H2O + Lignoceroyl-CoA ⇌ CoA + 2 H+ + tetracosanoate  (cytosol_0)
   Genes: ASC64465.1

10. rxn11725, EC 3.1.2.-
   H2O + (11Z,14Z)-Icosadienoyl-CoA ⇌ CoA + 2 H+ + Icosadienoic acid  (cytosol_0)
   Genes: ASC64465.1